AGORA2 Pseudomonas aeruginosa PACS2: Respiration
Organism: Pseudomonas aeruginosa PACS2
30 reactions and 36 genes.
Reactions are grouped by the subsystem they have in other AGORA2 strains.

- ADP [cytoplasm] + 4 H+ [periplasm] + phosphate [cytoplasm] => ATP [cytoplasm] + H2O [cytoplasm] + 3 H+ [cytoplasm]. ATP synthase (four protons for one ATP), periplasmatic, no gene assigned.
- 2 Ferrocytochrome C + 2 H+ + 0.5 O2 => 2 Ferricytochrome c + H2O in the cytoplasm. cytochrome-c oxidase (2 protons) (EC 1.9.3.1), encoded by A0K_RS00545 or A0K_RS10715 or A0K_RS10695 or A0K_RS00550 or A0K_RS10700 or A0K_RS10720 or A0K_RS10705 or A0K_RS10725 or A0K_RS12305 or A0K_RS10730 or A0K_RS24860 or A0K_RS10710 or A0K_RS00560 or WP_031627669.1. MetaNetX MNXR68605.
- 2 Ferrocytochrome C [cytoplasm] + 6 H+ [cytoplasm] + 0.5 O2 [cytoplasm] => 2 Ferricytochrome c [cytoplasm] + H2O [cytoplasm] + 4 H+ [periplasm]. cytochrome-c oxidase (H+/e- = 2), periplasmatic, no gene assigned.
- 2 H+ [cytoplasm] + 0.5 O2 [cytoplasm] + Ubiquinol-8 [cytoplasm] => H2O [cytoplasm] + 2 H+ [periplasm] + Ubiquinone-8 [cytoplasm]. cytochrome oxidase bd (ubiquinol-8: 2 protons), periplasmatic, no gene assigned.
- Formate [cytoplasm] + 3 H+ [cytoplasm] + Ubiquinone-8 [cytoplasm] => CO2 [cytoplasm] + 2 H+ [periplasm] + Ubiquinol-8 [cytoplasm]. formate dehydrogenase (quinone-8: 2 protons), periplasmatic, no gene assigned.
- Reduced FMN + Isethionic acid + O2 => FMN + glycolaldehyde + H2O + H+ + Sulfite in the cytoplasm. FMNH2-dependent monooxygenase (EC 1.14.14.5), encoded by A0K_RS14970 or A0K_RS21410 or WP_003091910.1 or A0K_RS16705 or WP_003160432.1 or WP_003097607.1 or A0K_RS16695. MetaNetX MNXR82815.
- Reduced FMN + methanesulfonate + O2 => formaldehyde + FMN + H2O + H+ + Sulfite in the cytoplasm. FMNH2-dependent monooxygenase (methanesulfonate) (EC 1.14.14.34, 1.14.14.5, 1.14.14.), encoded by A0K_RS16705 or A0K_RS16695 or WP_003160432.1 or WP_003097607.1 or A0K_RS21410 or A0K_RS14970 or WP_003091910.1. MetaNetX MNXR82816.
- ethanesulfonate + Reduced FMN + O2 => Acetaldehyde + FMN + H2O + H+ + Sulfite in the cytoplasm. FMNH2-dependent monooxygenase (ethanesulfonate), encoded by WP_003097607.1 or WP_003160432.1 or A0K_RS16695 or A0K_RS16705 or WP_003091910.1 or A0K_RS21410 or A0K_RS14970. MetaNetX MNXR82817.
- butanesulfonate + Reduced FMN + O2 => Butanal + FMN + H2O + H+ + Sulfite in the cytoplasm. FMNH2-dependent monooxygenase (butanesulfonate) (EC 1.14.14.5), encoded by A0K_RS16705 or WP_003160432.1 or A0K_RS16695 or WP_003097607.1 or A0K_RS21410 or A0K_RS14970 or WP_003091910.1. MetaNetX MNXR82818.
- Reduced FMN + hexanesulfonate + O2 => FMN + H2O + H+ + hexanal + Sulfite in the cytoplasm. FMN-dependent monooxygenase (hexanesulfonate), encoded by A0K_RS14970 or A0K_RS21410 or WP_003091910.1 or A0K_RS16705 or WP_003160432.1 or WP_003097607.1 or A0K_RS16695. MetaNetX MNXR94327.
- Reduced FMN + O2 + sulfoacetate => FMN + glyoxylate + H2O + H+ + Sulfite in the cytoplasm. FMNH2-dependent monooxygenase (sulfoacetate), encoded by A0K_RS16705 or WP_003160432.1 or A0K_RS16695 or WP_003097607.1 or A0K_RS21410 or A0K_RS14970 or WP_003091910.1. MetaNetX MNXR82820.
- 2 Fe2+ + H+ + NAD+ <=> 2 Fe3+ + NADH in the cytoplasm. Fe2 NAD oxidoreductase, encoded by A0K_RS07725. MetaNetX MNXR7459.
- H+ + NADH + Riboflavin => NAD+ + Reduced riboflavin in the cytoplasm. flavin reductase (NAD) (EC 1.5.1.36, 1.5.1.41), encoded by A0K_RS11960. MetaNetX MNXR82867.
- Reduced ferredoxin + NADP+ <=> Oxidized ferredoxin + H+ + NADPH in the cytoplasm. ferredoxin oxidoreductase (EC 1.18.1.2), encoded by A0K_RS21165 or A0K_RS03850 or WP_009875820.1 or WP_003091832.1. MetaNetX MNXR2293.
- Hydrogen [cytoplasm] + 2 H+ [cytoplasm] + Ubiquinone-8 [cytoplasm] => 2 H+ [periplasm] + Ubiquinol-8 [cytoplasm]. hydrogenase (ubiquinone-8: 2 protons), periplasmatic, no gene assigned.
- H+ + NADH + Ubiquinone-8 => NAD+ + Ubiquinol-8 in the cytoplasm. NADH dehydrogenase (ubiquinone-8 ) (EC 1.6.5.3), encoded by A0K_RS17180 or A0K_RS04850 or A0K_RS16520 or WP_003112837.1 or WP_011871464.1. MetaNetX MNXR83430.
- 4.5 H+ [cytoplasm] + NADH [cytoplasm] + Ubiquinone-8 [cytoplasm] => 3.5 H+ [periplasm] + NAD+ [cytoplasm] + Ubiquinol-8 [cytoplasm]. NADH dehydrogenase (ubiquinone-8 & 3.5 protons), periplasmatic, no gene assigned.
- 2 H+ [cytoplasm] + Nitrate [cytoplasm] + Ubiquinol-8 [cytoplasm] => H2O [cytoplasm] + 2 H+ [periplasm] + Nitrite [cytoplasm] + Ubiquinone-8 [cytoplasm]. Nitrate reductase (Ubiquinol-8), periplasmatic, no gene assigned.
- 5 H+ + 3 NADH + Nitrite => 2 H2O + 3 NAD+ + Ammonium in the cytoplasm. nitrite Reductase (NADH) (EC 1.7.1.15), encoded by 388272.4.2344_52.peg or 388272.4.2345_49.peg. MetaNetX MNXR83471.
- 5 H+ + 3 NADPH + Nitrite => 2 H2O + 3 NADP+ + Ammonium in the cytoplasm. Nitrite reductase (NADP) (EC 1.7.1.4), encoded by 388272.4.2344_52.peg or 388272.4.2345_49.peg. MetaNetX MNXR83472.
- Nitrate [periplasm] + Ubiquinol-8 [cytoplasm] => H2O [periplasm] + Nitrite [periplasm] + Ubiquinone-8 [cytoplasm]. Respiratory nitrate reductase, periplasmic (Ubiquinol), periplasmatic, no gene assigned.
- Glycerol 3-phosphate + Chinone <=> Dihydroxyacetone phosphate + Hydroquinone in the cytoplasm. sn-glycerol 3-phosphate:quinone oxidoreductase, encoded by WP_003098460.1 or A0K_RS27215.
- 4 H+ [cytoplasm] + Menaquinol 8 [cytoplasm] + 0.5 O2 [cytoplasm] => H2O [cytoplasm] + 4 H+ [periplasm] + Menaquinone 8 [cytoplasm]. Cytochrome oxidase, proton pump (Menaquinol), periplasmatic, no gene assigned.
- H+ + Menaquinone 8 + NADH => Menaquinol 8 + NAD+ in the cytoplasm. NADH dehydrogenase (menaquinone-8 & 0 protons) (EC 1.6.5.3), encoded by WP_011871464.1 or A0K_RS04850 or A0K_RS17180 or WP_003112837.1 or A0K_RS16520. MetaNetX MNXR83428.
- 2 H+ [cytoplasm] + Menaquinol 8 [cytoplasm] + 0.5 O2 [cytoplasm] => H2O [cytoplasm] + 2 H+ [periplasm] + Menaquinone 8 [cytoplasm]. cytochrome oxidase bd (menaquinol-8: 2 protons), periplasmatic, no gene assigned.
- 2 H+ [cytoplasm] + Menaquinol 8 [cytoplasm] + Nitrate [cytoplasm] => H2O [cytoplasm] + 2 H+ [periplasm] + Menaquinone 8 [cytoplasm] + Nitrite [cytoplasm]. Nitrate reductase (Menaquinol-8), periplasmatic, no gene assigned.
- Menaquinol 8 [cytoplasm] + Nitrate [periplasm] => H2O [periplasm] + Menaquinone 8 [cytoplasm] + Nitrite [periplasm]. Respiratory nitrate reductase, periplasmic (Menaquinol), periplasmatic, no gene assigned.
- H+ + Menaquinol 8 + Trimethylamine N-oxide => H2O + Menaquinone 8 + trimethylamine in the cytoplasm. Trimethylamine N-oxide reductase (menaquinol 8) (EC 1.6.6.9), no gene assigned. MetaNetX MNXR26708.
- 2-Demethylmenaquinone 8 + H+ + NADH => 2-Demethylmenaquinol 8 + NAD+ in the cytoplasm. NADH dehydrogenase (demethylmenaquinone-8 & 0 protons) (EC 1.6.5.3), encoded by WP_011871464.1 or A0K_RS04850 or A0K_RS17180 or A0K_RS16520 or WP_003112837.1. MetaNetX MNXR26765.
- 2-Demethylmenaquinol 8 + H+ + Trimethylamine N-oxide => 2-Demethylmenaquinone 8 + H2O + trimethylamine in the cytoplasm. Trimethylamine N-oxide reductase (demethylmenaquinol 8) (EC 1.6.6.9), no gene assigned. MetaNetX MNXR26771.